One subsystem of Phenylobacterium-zucineum (paromita98/RECONSTRUCTION-OF-GENOME-SCALE-METABOLIC-MODEL), a genome-scale metabolic model of Phenylobacterium zucineum: 96 reactions and 25 genes.

1. Butanoate:CoA ligase (AMP-forming), EC 6.2.1.2, 6.2.1.3
   ATP + CoA + Butyrate → H+ + AMP + PPi + Butyryl-CoA  (cytosol)
   Genes: NC_011144_1_2306862_2308418 or NC_011144_1_2389180_2390715

2. Palmitate:CoA ligase (AMP-forming), EC 6.2.1.2, 6.2.1.3
   ATP + CoA + Palmitate → H+ + AMP + PPi + Palmitoyl-CoA  (cytosol)
   Genes: NC_011144_1_2306862_2308418 or NC_011144_1_2389180_2390715

3. FACOAL140(ISO), EC 6.2.1.2, 6.2.1.3
   ATP + CoA + fa1 → AMP + PPi + fa1coa  (cytosol)
   Genes: NC_011144_1_2306862_2308418 or NC_011144_1_2389180_2390715

4. FACOAL150(anteiso), EC 6.2.1.2, 6.2.1.3
   ATP + CoA + fa4 → AMP + PPi + fa4coa  (cytosol)
   Genes: NC_011144_1_2306862_2308418 or NC_011144_1_2389180_2390715

5. FACOAL150(ISO), EC 6.2.1.2, 6.2.1.3
   ATP + CoA + fa3 → AMP + PPi + fa3coa  (cytosol)
   Genes: NC_011144_1_2306862_2308418 or NC_011144_1_2389180_2390715

6. FACOAL160(ISO), EC 6.2.1.2, 6.2.1.3
   ATP + CoA + fa6 → AMP + PPi + fa6coa  (cytosol)
   Genes: NC_011144_1_2306862_2308418 or NC_011144_1_2389180_2390715

7. FACOAL170(anteiso), EC 6.2.1.2, 6.2.1.3
   ATP + CoA + fa12 → AMP + PPi + fa12coa  (cytosol)
   Genes: NC_011144_1_2306862_2308418 or NC_011144_1_2389180_2390715

8. FACOAL170(ISO), EC 6.2.1.2, 6.2.1.3
   ATP + CoA + fa11 → AMP + PPi + fa11coa  (cytosol)
   Genes: NC_011144_1_2306862_2308418 or NC_011144_1_2389180_2390715

9. Dodecanoyl-[acyl-carrier protein]:malonyl-CoA C-acyltransferase(decarboxylating, oxoacyl- and enoyl-reducing), EC 2.3.1.86
   H+ + NADH + (2E)-Dodecenoyl-[acp] → NAD + Dodecanoyl-ACP  (cytosol)
   Genes: NC_011144_1_1326487_1327887 or NC_011144_1_1526138_1527742 or NC_011144_1_2136896_2138434 or NC_011144_1_2306868_2308439 or NC_011144_1_23624_22857 or NC_011144_1_2389174_2390700 or NC_011144_1_2878991_2877495 or NC_011144_1_2881995_2880433 or NC_011144_1_3138353_3136779 or NC_011144_1_3489479_3490900 or NC_011144_1_3738703_3737072 or NC_011144_1_726438_727973

10. dodecanoyl-[acyl-carrier-protein]:malonyl-[acyl-carrier-protein] C-acyltransferase (decarboxylating), EC 2.3.1.179, 2.3.1.41
   H+ + Dodecanoyl-ACP + Malonyl-acyl-carrierprotein- → CO2 + 3-oxotetradecanoyl-acp + ACP  (cytosol)
   Genes: NC_011144_1_1326487_1327887 or NC_011144_1_1526138_1527742 or NC_011144_1_1760695_1761966 or NC_011144_1_1866326_1865367 or NC_011144_1_2136896_2138434 or NC_011144_1_2306868_2308439 or NC_011144_1_2389174_2390700 or NC_011144_1_25168_23960 or NC_011144_1_2878991_2877495 or NC_011144_1_2881995_2880433 or NC_011144_1_3138353_3136779 or NC_011144_1_3489479_3490900 or NC_011144_1_3738703_3737072 or NC_011144_1_726438_727973

11. (3R)-3-Hydroxytetradecanoyl-[acyl-carrier-protein]:NADP+ oxidoreductase, EC 2.3.1.86
   NADP + HMA ⇌ H+ + NADPH + 3-oxotetradecanoyl-acp  (cytosol)
   Genes: NC_011144_1_1326487_1327887 or NC_011144_1_1526138_1527742 or NC_011144_1_1759508_1760245 or NC_011144_1_2136896_2138434 or NC_011144_1_2306868_2308439 or NC_011144_1_2389174_2390700 or NC_011144_1_2878991_2877495 or NC_011144_1_2881995_2880433 or NC_011144_1_3138353_3136779 or NC_011144_1_3489479_3490900 or NC_011144_1_3738703_3737072 or NC_011144_1_726438_727973

12. Dodecanoyl-[acyl-carrier-protein] hydrolase, EC 3.1.2.21
   H2O + Dodecanoyl-ACP → H+ + ACP + ddca  (cytosol)
   Genes: NC_011143_1_166712_164898 or NC_011143_1_252048_249799 or NC_011144_1_1187991_1190270 or NC_011144_1_1671733_1669280 or NC_011144_1_1673656_1675590 or NC_011144_1_3221636_3219561

13. acyl-coenzyme A ligase, EC 6.2.1.2, 6.2.1.3
   ATP + CoA + ddca → H+ + AMP + PPi + Lauroyl-CoA  (cytosol)
   Genes: NC_011144_1_2306862_2308418 or NC_011144_1_2389180_2390715

14. (3R)-3-Hydroxybutanoyl-[acyl-carrier-protein] hydro-lyase, EC 4.2.1.59, 4.2.1.58, 4.2.1.60, 4.2.1.61
   (R)-3-Hydroxybutanoyl-[acyl-carrier protein] → H2O + But-2-enoyl-[acyl-carrier protein]  (cytosol)
   Genes: NC_011144_1_25713_25213

15. Butyryl-[acyl-carrier protein]:malonyl-CoA C-acyltransferase(decarboxylating, oxoacyl- and enoyl-reducing), EC 2.3.1.86
   H+ + NADH + But-2-enoyl-[acyl-carrier protein] → NAD + Butyryl-ACP  (cytosol)
   Genes: NC_011144_1_1326487_1327887 or NC_011144_1_1526138_1527742 or NC_011144_1_2136896_2138434 or NC_011144_1_2306868_2308439 or NC_011144_1_23624_22857 or NC_011144_1_2389174_2390700 or NC_011144_1_2878991_2877495 or NC_011144_1_2881995_2880433 or NC_011144_1_3138353_3136779 or NC_011144_1_3489479_3490900 or NC_011144_1_3738703_3737072 or NC_011144_1_726438_727973

16. butyryl-[acyl-carrier protein]:malonyl-[acyl-carrier-protein] C-acyltransferase (decarboxylating), EC 2.3.1.179, 2.3.1.41
   H+ + Butyryl-ACP + Malonyl-acyl-carrierprotein- → CO2 + 3-Oxohexanoyl-[acp] + ACP  (cytosol)
   Genes: NC_011144_1_1326487_1327887 or NC_011144_1_1526138_1527742 or NC_011144_1_1760695_1761966 or NC_011144_1_1866326_1865367 or NC_011144_1_2136896_2138434 or NC_011144_1_2306868_2308439 or NC_011144_1_2389174_2390700 or NC_011144_1_25168_23960 or NC_011144_1_2878991_2877495 or NC_011144_1_2881995_2880433 or NC_011144_1_3138353_3136779 or NC_011144_1_3489479_3490900 or NC_011144_1_3738703_3737072 or NC_011144_1_726438_727973

17. (3R)-3-Hydroxyhexanoyl-[acyl-carrier-protein]:NADP+ oxidoreductase, EC 2.3.1.86
   NADP + D-3-Hydroxyhexanoyl-[acp] ⇌ H+ + NADPH + 3-Oxohexanoyl-[acp]  (cytosol)
   Genes: NC_011144_1_1326487_1327887 or NC_011144_1_1526138_1527742 or NC_011144_1_1759508_1760245 or NC_011144_1_2136896_2138434 or NC_011144_1_2306868_2308439 or NC_011144_1_2389174_2390700 or NC_011144_1_2878991_2877495 or NC_011144_1_2881995_2880433 or NC_011144_1_3138353_3136779 or NC_011144_1_3489479_3490900 or NC_011144_1_3738703_3737072 or NC_011144_1_726438_727973

18. 3-hydroxyacyl-[acyl-carrier-protein] dehydratase (n-C4:0), EC 4.2.1.59, 4.2.1.58, 4.2.1.60, 4.2.1.61
   (R)-3-Hydroxyacyl-[acyl-carrier protein] ⇌ H2O + But-2-enoyl-[acyl-carrier protein]  (cytosol)
   Genes: NC_011144_1_25713_25213

19. (3R)-3-Hydroxybutanoyl-[acyl-carrier-protein] hydro-lyase, EC 2.3.1.86
   D-3-Hydroxyhexanoyl-[acp] ⇌ H2O + (2E)-Hexenoyl-[acp]  (cytosol)
   Genes: NC_011144_1_1326487_1327887 or NC_011144_1_1526138_1527742 or NC_011144_1_2136896_2138434 or NC_011144_1_2306868_2308439 or NC_011144_1_2389174_2390700 or NC_011144_1_25713_25213 or NC_011144_1_2878991_2877495 or NC_011144_1_2881995_2880433 or NC_011144_1_3138353_3136779 or NC_011144_1_3489479_3490900 or NC_011144_1_3738703_3737072 or NC_011144_1_726438_727973

20. Hexanoyl-[acyl-carrier protein]:malonyl-CoA C-acyltransferase(decarboxylating, oxoacyl- and enoyl-reducing), EC 2.3.1.86
   H+ + NADH + (2E)-Hexenoyl-[acp] → NAD + Hexanoyl-ACP  (cytosol)
   Genes: NC_011144_1_1326487_1327887 or NC_011144_1_1526138_1527742 or NC_011144_1_2136896_2138434 or NC_011144_1_2306868_2308439 or NC_011144_1_23624_22857 or NC_011144_1_2389174_2390700 or NC_011144_1_2878991_2877495 or NC_011144_1_2881995_2880433 or NC_011144_1_3138353_3136779 or NC_011144_1_3489479_3490900 or NC_011144_1_3738703_3737072 or NC_011144_1_726438_727973

21. hexanoyl-[acyl-carrier protein]:malonyl-[acyl-carrier-protein] C-acyltransferase (decarboxylating), EC 2.3.1.179, 2.3.1.41
   H+ + Hexanoyl-ACP + Malonyl-acyl-carrierprotein- → CO2 + 3-oxooctanoyl-acp + ACP  (cytosol)
   Genes: NC_011144_1_1326487_1327887 or NC_011144_1_1526138_1527742 or NC_011144_1_1760695_1761966 or NC_011144_1_1866326_1865367 or NC_011144_1_2136896_2138434 or NC_011144_1_2306868_2308439 or NC_011144_1_2389174_2390700 or NC_011144_1_25168_23960 or NC_011144_1_2878991_2877495 or NC_011144_1_2881995_2880433 or NC_011144_1_3138353_3136779 or NC_011144_1_3489479_3490900 or NC_011144_1_3738703_3737072 or NC_011144_1_726438_727973

22. (3R)-3-Hydroxyoctanoyl-[acyl-carrier-protein]:NADP+ oxidoreductase, EC 2.3.1.86
   NADP + (R)-3-Hydroxyoctanoyl-[acyl-carrier protein] ⇌ H+ + NADPH + 3-oxooctanoyl-acp  (cytosol)
   Genes: NC_011144_1_1326487_1327887 or NC_011144_1_1526138_1527742 or NC_011144_1_1759508_1760245 or NC_011144_1_2136896_2138434 or NC_011144_1_2306868_2308439 or NC_011144_1_2389174_2390700 or NC_011144_1_2878991_2877495 or NC_011144_1_2881995_2880433 or NC_011144_1_3138353_3136779 or NC_011144_1_3489479_3490900 or NC_011144_1_3738703_3737072 or NC_011144_1_726438_727973

23. (3R)-3-Hydroxypalmitoyl-[acyl-carrier-protein] hydro-lyase, EC 2.3.1.86
   R-3-hydroxypalmitoyl-acyl-carrierprotein- ⇌ H2O + (2E)-Hexadecenoyl-[acp]  (cytosol)
   Genes: NC_011144_1_1326487_1327887 or NC_011144_1_1526138_1527742 or NC_011144_1_2136896_2138434 or NC_011144_1_2306868_2308439 or NC_011144_1_2389174_2390700 or NC_011144_1_25713_25213 or NC_011144_1_2878991_2877495 or NC_011144_1_2881995_2880433 or NC_011144_1_3138353_3136779 or NC_011144_1_3489479_3490900 or NC_011144_1_3738703_3737072 or NC_011144_1_726438_727973

24. Hexadecanoyl-[acyl-carrier protein]:malonyl-CoA C-acyltransferase(decarboxylating, oxoacyl- and enoyl-reducing), EC 2.3.1.86
   H+ + NADH + (2E)-Hexadecenoyl-[acp] → NAD + hexadecanoyl-acp  (cytosol)
   Genes: NC_011144_1_1326487_1327887 or NC_011144_1_1526138_1527742 or NC_011144_1_2136896_2138434 or NC_011144_1_2306868_2308439 or NC_011144_1_23624_22857 or NC_011144_1_2389174_2390700 or NC_011144_1_2878991_2877495 or NC_011144_1_2881995_2880433 or NC_011144_1_3138353_3136779 or NC_011144_1_3489479_3490900 or NC_011144_1_3738703_3737072 or NC_011144_1_726438_727973

25. trans hexadecenoyl-[acp] reductase, EC 1.3.1.9
   H+ + NADH + (2E)-Hexadecenoyl-[acp] → NAD + Palmitoyl-ACP  (cytosol)
   Genes: NC_011144_1_23624_22857

26. 3-oxoacyl-[acyl-carrier-protein] synthase (n-C18:0), EC 2.3.1.179, 2.3.1.41
   H+ + Malonyl-acyl-carrierprotein- + Palmitoyl-ACP → CO2 + ACP + 3-Oxooctadecanoyl-[acyl-carrier protein]  (cytosol)
   Genes: NC_011144_1_1760695_1761966 or NC_011144_1_25168_23960

27. 3-oxoacyl-[acyl-carrier-protein] reductase (n-C18:0), EC 1.1.1.100
   H+ + NADPH + 3-Oxooctadecanoyl-[acyl-carrier protein] ⇌ NADP + R-3-Hydroxyoctadecanoyl-acyl-carrierprotein-  (cytosol)
   Genes: NC_011144_1_1759508_1760245

28. 3-hydroxyacyl-[acyl-carrier-protein] dehydratase (n-C18:0), EC 4.2.1.59, 4.2.1.58, 4.2.1.60, 4.2.1.61
   R-3-Hydroxyoctadecanoyl-acyl-carrierprotein- → H2O + trans-octadec-2-enoyl-[acyl-carrier protein]  (cytosol)
   Genes: NC_011144_1_25713_25213

29. (3R)-3-Hydroxybutanoyl-[acyl-carrier-protein] hydro-lyase, EC 2.3.1.86
   (R)-3-Hydroxyoctanoyl-[acyl-carrier protein] → H2O + (2E)-Octenoyl-[acp]  (cytosol)
   Genes: NC_011144_1_1326487_1327887 or NC_011144_1_1526138_1527742 or NC_011144_1_2136896_2138434 or NC_011144_1_2306868_2308439 or NC_011144_1_2389174_2390700 or NC_011144_1_25713_25213 or NC_011144_1_2878991_2877495 or NC_011144_1_2881995_2880433 or NC_011144_1_3138353_3136779 or NC_011144_1_3489479_3490900 or NC_011144_1_3738703_3737072 or NC_011144_1_726438_727973

30. Octanoyl-[acyl-carrier protein]:malonyl-CoA C-acyltransferase(decarboxylating, oxoacyl- and enoyl-reducing), EC 2.3.1.86
   H+ + NADH + (2E)-Octenoyl-[acp] → NAD + Octanoyl-ACP  (cytosol)
   Genes: NC_011144_1_1326487_1327887 or NC_011144_1_1526138_1527742 or NC_011144_1_2136896_2138434 or NC_011144_1_2306868_2308439 or NC_011144_1_23624_22857 or NC_011144_1_2389174_2390700 or NC_011144_1_2878991_2877495 or NC_011144_1_2881995_2880433 or NC_011144_1_3138353_3136779 or NC_011144_1_3489479_3490900 or NC_011144_1_3738703_3737072 or NC_011144_1_726438_727973

31. Octanoyl-[acyl-carrier protein]:malonyl-[acyl-carrier-protein] C-acyltransferase (decarboxylating), EC 2.3.1.179, 2.3.1.41
   H+ + Octanoyl-ACP + Malonyl-acyl-carrierprotein- → CO2 + 3-oxodecanoyl-acp + ACP  (cytosol)
   Genes: NC_011144_1_1326487_1327887 or NC_011144_1_1526138_1527742 or NC_011144_1_1760695_1761966 or NC_011144_1_1866326_1865367 or NC_011144_1_2136896_2138434 or NC_011144_1_2306868_2308439 or NC_011144_1_2389174_2390700 or NC_011144_1_25168_23960 or NC_011144_1_2878991_2877495 or NC_011144_1_2881995_2880433 or NC_011144_1_3138353_3136779 or NC_011144_1_3489479_3490900 or NC_011144_1_3738703_3737072 or NC_011144_1_726438_727973

32. (3R)-3-Hydroxydecanoyl-[acyl-carrier-protein]:NADP+ oxidoreductase, EC 2.3.1.86
   H+ + NADPH + 3-oxodecanoyl-acp → NADP + (R)-3-Hydroxydecanoyl-[acyl-carrier protein]  (cytosol)
   Genes: NC_011144_1_1326487_1327887 or NC_011144_1_1526138_1527742 or NC_011144_1_1759508_1760245 or NC_011144_1_2136896_2138434 or NC_011144_1_2306868_2308439 or NC_011144_1_2389174_2390700 or NC_011144_1_2878991_2877495 or NC_011144_1_2881995_2880433 or NC_011144_1_3138353_3136779 or NC_011144_1_3489479_3490900 or NC_011144_1_3738703_3737072 or NC_011144_1_726438_727973

33. (3R)-3-Hydroxybutanoyl-[acyl-carrier-protein] hydro-lyase, EC 2.3.1.86
   (R)-3-Hydroxydecanoyl-[acyl-carrier protein] ⇌ H2O + (2E)-Decenoyl-[acp]  (cytosol)
   Genes: NC_011144_1_1326487_1327887 or NC_011144_1_1526138_1527742 or NC_011144_1_2136896_2138434 or NC_011144_1_2306868_2308439 or NC_011144_1_2389174_2390700 or NC_011144_1_25713_25213 or NC_011144_1_2878991_2877495 or NC_011144_1_2881995_2880433 or NC_011144_1_3138353_3136779 or NC_011144_1_3489479_3490900 or NC_011144_1_3738703_3737072 or NC_011144_1_726438_727973

34. Decanoyl-[acyl-carrier protein]:malonyl-CoA C-acyltransferase(decarboxylating, oxoacyl- and enoyl-reducing), EC 2.3.1.86
   H+ + NADH + (2E)-Decenoyl-[acp] → NAD + Decanoyl-ACP  (cytosol)
   Genes: NC_011144_1_1326487_1327887 or NC_011144_1_1526138_1527742 or NC_011144_1_2136896_2138434 or NC_011144_1_2306868_2308439 or NC_011144_1_23624_22857 or NC_011144_1_2389174_2390700 or NC_011144_1_2878991_2877495 or NC_011144_1_2881995_2880433 or NC_011144_1_3138353_3136779 or NC_011144_1_3489479_3490900 or NC_011144_1_3738703_3737072 or NC_011144_1_726438_727973

35. Decanoyl-[acyl-carrier protein]:malonyl-[acyl-carrier-protein] C-acyltransferase (decarboxylating), EC 2.3.1.179, 2.3.1.41
   H+ + Decanoyl-ACP + Malonyl-acyl-carrierprotein- → CO2 + 3-oxododecanoyl-acp + ACP  (cytosol)
   Genes: NC_011144_1_1326487_1327887 or NC_011144_1_1526138_1527742 or NC_011144_1_1760695_1761966 or NC_011144_1_1866326_1865367 or NC_011144_1_2136896_2138434 or NC_011144_1_2306868_2308439 or NC_011144_1_2389174_2390700 or NC_011144_1_25168_23960 or NC_011144_1_2878991_2877495 or NC_011144_1_2881995_2880433 or NC_011144_1_3138353_3136779 or NC_011144_1_3489479_3490900 or NC_011144_1_3738703_3737072 or NC_011144_1_726438_727973

36. (3R)-3-Hydroxydodecanoyl-[acyl-carrier-protein]:NADP+ oxidoreductase, EC 2.3.1.86
   NADP + D-3-Hydroxydodecanoyl-[acp] ⇌ H+ + NADPH + 3-oxododecanoyl-acp  (cytosol)
   Genes: NC_011144_1_1326487_1327887 or NC_011144_1_1526138_1527742 or NC_011144_1_1759508_1760245 or NC_011144_1_2136896_2138434 or NC_011144_1_2306868_2308439 or NC_011144_1_2389174_2390700 or NC_011144_1_2878991_2877495 or NC_011144_1_2881995_2880433 or NC_011144_1_3138353_3136779 or NC_011144_1_3489479_3490900 or NC_011144_1_3738703_3737072 or NC_011144_1_726438_727973

37. fatty-acyl-ACP hydrolase, EC 3.1.2.14
   H2O + Decanoyl-ACP → H+ + ACP + Decanoate  (cytosol)

38. fatty-acid--CoA ligase (decanoate), peroxisomal, EC 6.2.1.2, 6.2.1.3
   ATP + CoA + Decanoate → H+ + AMP + PPi + Decanoyl-CoA  (cytosol)
   Genes: NC_011144_1_2306862_2308418 or NC_011144_1_2389180_2390715

39. fatty-acyl-ACP hydrolase, EC 3.1.2.14
   H2O + Octanoyl-ACP → H+ + ACP + octanoate  (cytosol)

40. octanoyl-CoA ligase, EC 6.2.1.2, 6.2.1.3
   ATP + CoA + octanoate → H+ + AMP + PPi + Octanoyl-CoA  (cytosol)
   Genes: NC_011144_1_2306862_2308418 or NC_011144_1_2389180_2390715

41. (3R)-3-Hydroxypalmitoyl-[acyl-carrier-protein] hydro-lyase, EC 2.3.1.86
   HMA ⇌ H2O + (2E)-Tetradecenoyl-[acp]  (cytosol)
   Genes: NC_011144_1_1326487_1327887 or NC_011144_1_1526138_1527742 or NC_011144_1_2136896_2138434 or NC_011144_1_2306868_2308439 or NC_011144_1_2389174_2390700 or NC_011144_1_25713_25213 or NC_011144_1_2878991_2877495 or NC_011144_1_2881995_2880433 or NC_011144_1_3138353_3136779 or NC_011144_1_3489479_3490900 or NC_011144_1_3738703_3737072 or NC_011144_1_726438_727973

42. Tetradecanoyl-[acyl-carrier protein]:malonyl-CoA C-acyltransferase(decarboxylating, oxoacyl- and enoyl-reducing), EC 2.3.1.86
   H+ + NADH + (2E)-Tetradecenoyl-[acp] → NAD + Myristoyl-ACP  (cytosol)
   Genes: NC_011144_1_1326487_1327887 or NC_011144_1_1526138_1527742 or NC_011144_1_2136896_2138434 or NC_011144_1_2306868_2308439 or NC_011144_1_23624_22857 or NC_011144_1_2389174_2390700 or NC_011144_1_2878991_2877495 or NC_011144_1_2881995_2880433 or NC_011144_1_3138353_3136779 or NC_011144_1_3489479_3490900 or NC_011144_1_3738703_3737072 or NC_011144_1_726438_727973

43. Tetradecanoyl-[acyl-carrier protein]:malonyl-[acyl-carrier-protein] C-acyltransferase (decarboxylating), EC 2.3.1.179, 2.3.1.41
   H+ + Myristoyl-ACP + Malonyl-acyl-carrierprotein- → CO2 + 3-oxohexadecanoyl-acp + ACP  (cytosol)
   Genes: NC_011144_1_1326487_1327887 or NC_011144_1_1526138_1527742 or NC_011144_1_1760695_1761966 or NC_011144_1_1866326_1865367 or NC_011144_1_2136896_2138434 or NC_011144_1_2306868_2308439 or NC_011144_1_2389174_2390700 or NC_011144_1_25168_23960 or NC_011144_1_2878991_2877495 or NC_011144_1_2881995_2880433 or NC_011144_1_3138353_3136779 or NC_011144_1_3489479_3490900 or NC_011144_1_3738703_3737072 or NC_011144_1_726438_727973

44. (3R)-3-Hydroxypalmitoyl-[acyl-carrier-protein]:NADP+ oxidoreductase, EC 2.3.1.86
   NADP + R-3-hydroxypalmitoyl-acyl-carrierprotein- ⇌ H+ + NADPH + 3-oxohexadecanoyl-acp  (cytosol)
   Genes: NC_011144_1_1326487_1327887 or NC_011144_1_1526138_1527742 or NC_011144_1_1759508_1760245 or NC_011144_1_2136896_2138434 or NC_011144_1_2306868_2308439 or NC_011144_1_2389174_2390700 or NC_011144_1_2878991_2877495 or NC_011144_1_2881995_2880433 or NC_011144_1_3138353_3136779 or NC_011144_1_3489479_3490900 or NC_011144_1_3738703_3737072 or NC_011144_1_726438_727973

45. fatty-acyl-ACP hydrolase, EC 3.1.2.14
   H2O + Myristoyl-ACP → H+ + ACP + Myristic acid  (cytosol)

46. acyl-coenzyme A ligase, EC 6.2.1.2, 6.2.1.3
   ATP + CoA + Myristic acid → H+ + AMP + PPi + Myristoyl-CoA  (cytosol)
   Genes: NC_011144_1_2306862_2308418 or NC_011144_1_2389180_2390715

47. (3R)-3-Hydroxybutanoyl-[acyl-carrier protein]:NADP+ oxidoreductase, EC 2.3.1.86
   NADP + (R)-3-Hydroxybutanoyl-[acyl-carrier protein] ⇌ H+ + NADPH + Acetoacetyl-ACP  (cytosol)
   Genes: NC_011144_1_1326487_1327887 or NC_011144_1_1526138_1527742 or NC_011144_1_1759508_1760245 or NC_011144_1_2136896_2138434 or NC_011144_1_2306868_2308439 or NC_011144_1_2389174_2390700 or NC_011144_1_2878991_2877495 or NC_011144_1_2881995_2880433 or NC_011144_1_3138353_3136779 or NC_011144_1_3489479_3490900 or NC_011144_1_3738703_3737072 or NC_011144_1_726438_727973

48. acyl-[acyl-carrier-protein]:NAD+ oxidoreductase, EC 1.3.1.9
   H+ + NADH + trans-2,3-Dehydroacyl-[acyl-carrier protein] → NAD + Acyl-[acyl-carrier protein]  (cytosol)
   Genes: NC_011144_1_23624_22857

49. (3R)-3-Hydroxypalmitoyl-[acyl-carrier protein] hydro-lyase, EC 4.2.1.59, 4.2.1.58, 4.2.1.60, 4.2.1.61
   R-3-hydroxypalmitoyl-acyl-carrierprotein- ⇌ H2O + 2-Hexadecenoyl-[acyl-carrier protein]  (cytosol)
   Genes: NC_011144_1_25713_25213

50. rxn07579, EC 1.3.1.9
   H+ + NADH + (2E)-Octadecenoyl-[acp] → NAD + Stearoyl-[acyl-carrier protein]  (cytosol)
   Genes: NC_011144_1_23624_22857

51. RXN-9548, EC 3.1.2.14
   H2O + Stearoyl-[acyl-carrier protein] → H+ + ACP + ocdca  (cytosol)

52. acyl-coenzyme A ligase, EC 6.2.1.2, 6.2.1.3
   ATP + CoA + ocdca → H+ + AMP + PPi + strcoa  (cytosol)
   Genes: NC_011144_1_2306862_2308418 or NC_011144_1_2389180_2390715

53. 3-oxoacyl-[acyl-carrier-protein] synthase (n-C12:1), EC 2.3.1.179, 2.3.1.41
   H+ + Malonyl-acyl-carrierprotein- + cis-dec-3-enoyl-[acyl-carrier protein] → CO2 + ACP + 3-oxo-cis-dodec-5-enoyl-[acyl-carrier protein]  (cytosol)
   Genes: NC_011144_1_1760695_1761966 or NC_011144_1_25168_23960

54. 3-oxoacyl-[acyl-carrier-protein] reductase (n-C12:1), EC 1.1.1.100
   H+ + NADPH + 3-oxo-cis-dodec-5-enoyl-[acyl-carrier protein] ⇌ NADP + (R)-3-hydroxy-cis-dodec-5-enoyl-[acyl-carrier protein]  (cytosol)
   Genes: NC_011144_1_1759508_1760245

55. 3-hydroxyacyl-[acyl-carrier-protein] dehydratase (n-C12:1), EC 4.2.1.59, 4.2.1.58, 4.2.1.60, 4.2.1.61
   (R)-3-hydroxy-cis-dodec-5-enoyl-[acyl-carrier protein] → H2O + trans-3-cis-5-dodecenoyl-[acyl-carrier protein]  (cytosol)
   Genes: NC_011144_1_25713_25213

56. enoyl-[acyl-carrier-protein] reductase (NADH) (n-C12:1), EC 1.3.1.9
   H+ + NADH + trans-3-cis-5-dodecenoyl-[acyl-carrier protein] ⇌ NAD + cis-dodec-5-enoyl-[acyl-carrier protein]  (cytosol)
   Genes: NC_011144_1_23624_22857

57. 3-oxoacyl-[acyl-carrier-protein] synthase (n-C14:1), EC 2.3.1.179, 2.3.1.41
   H+ + Malonyl-acyl-carrierprotein- + cis-dodec-5-enoyl-[acyl-carrier protein] → CO2 + ACP + 3-oxo-cis-myristol-7-eoyl-[acyl-carrier protein]  (cytosol)
   Genes: NC_011144_1_1760695_1761966 or NC_011144_1_25168_23960

58. 3-oxoacyl-[acyl-carrier-protein] reductase (n-C14:1), EC 1.1.1.100
   H+ + NADPH + 3-oxo-cis-myristol-7-eoyl-[acyl-carrier protein] ⇌ NADP + (R)-3-hydroxy-cis-myristol-7-eoyl-[acyl-carrier protein]  (cytosol)
   Genes: NC_011144_1_1759508_1760245

59. 3-hydroxyacyl-[acyl-carrier-protein] dehydratase (n-C14:1), EC 4.2.1.59, 4.2.1.58, 4.2.1.60, 4.2.1.61
   (R)-3-hydroxy-cis-myristol-7-eoyl-[acyl-carrier protein] → H2O + trans-3-cis-7-myristoleoyl-[acyl-carrier protein]  (cytosol)
   Genes: NC_011144_1_25713_25213

60. enoyl-[acyl-carrier-protein] reductase (NADH) (n-C14:1), EC 1.3.1.9
   H+ + NADH + trans-3-cis-7-myristoleoyl-[acyl-carrier protein] ⇌ NAD + Tetradecenoyl-ACP  (cytosol)
   Genes: NC_011144_1_23624_22857

61. 3-oxoacyl-[acyl-carrier-protein] synthase (n-C16:1), EC 2.3.1.179, 2.3.1.41
   H+ + Malonyl-acyl-carrierprotein- + Tetradecenoyl-ACP → CO2 + ACP + 3-oxo-cis-palm-9-eoyl-[acyl-carrier protein]  (cytosol)
   Genes: NC_011144_1_1760695_1761966 or NC_011144_1_25168_23960

62. 3-oxoacyl-[acyl-carrier-protein] reductase (n-C16:1), EC 1.1.1.100
   H+ + NADPH + 3-oxo-cis-palm-9-eoyl-[acyl-carrier protein] ⇌ NADP + (R)-3-hydroxy-cis-palm-9-eoyl-[acyl-carrier protein]  (cytosol)
   Genes: NC_011144_1_1759508_1760245

63. 3-hydroxyacyl-[acyl-carrier-protein] dehydratase (n-C16:1), EC 4.2.1.59, 4.2.1.58, 4.2.1.60, 4.2.1.61
   (R)-3-hydroxy-cis-palm-9-eoyl-[acyl-carrier protein] → H2O + trans-3-cis-9-palmitoleoyl-[acyl-carrier protein]  (cytosol)
   Genes: NC_011144_1_25713_25213

64. enoyl-[acyl-carrier-protein] reductase (NADH) (n-C16:1), EC 1.3.1.9
   H+ + NADH + trans-3-cis-9-palmitoleoyl-[acyl-carrier protein] ⇌ NAD + Hexadecenoyl-ACP  (cytosol)
   Genes: NC_011144_1_23624_22857

65. 3-oxoacyl-[acyl-carrier-protein] synthase (n-C18:1), EC 2.3.1.179, 2.3.1.41
   H+ + Malonyl-acyl-carrierprotein- + Hexadecenoyl-ACP → CO2 + ACP + 3-oxo-cis-vacc-11-enoyl-[acyl-carrier protein]  (cytosol)
   Genes: NC_011144_1_1760695_1761966 or NC_011144_1_25168_23960

66. 3-oxoacyl-[acyl-carrier-protein] reductase (n-C18:1), EC 1.1.1.100
   H+ + NADPH + 3-oxo-cis-vacc-11-enoyl-[acyl-carrier protein] ⇌ NADP + (R)-3-hydroxy-cis-vacc-11-enoyl-[acyl-carrier protein]  (cytosol)
   Genes: NC_011144_1_1759508_1760245

67. 3-hydroxyacyl-[acyl-carrier-protein] dehydratase (n-C18:1), EC 4.2.1.59, 4.2.1.58, 4.2.1.60, 4.2.1.61
   (R)-3-hydroxy-cis-vacc-11-enoyl-[acyl-carrier protein] → H2O + trans-3-cis-11-vacceoyl-[acyl-carrier protein]  (cytosol)
   Genes: NC_011144_1_25713_25213

68. enoyl-[acyl-carrier-protein] reductase (NADH) (n-C18:1), EC 1.3.1.9
   H+ + NADH + trans-3-cis-11-vacceoyl-[acyl-carrier protein] ⇌ NAD + Octadecenoyl-ACP  (cytosol)
   Genes: NC_011144_1_23624_22857

69. fatty-acid-CoA ligase (decanoate transport via vectoral Co-A coupling), EC 6.2.1.2, 6.2.1.3
   ATP [cytosol] + CoA [cytosol] + H+ [extracellular space] + Decanoate [extracellular space] → 2 H+ [cytosol] + AMP [cytosol] + PPi [cytosol] + Decanoyl-CoA [cytosol]
   Genes: NC_011144_1_2306862_2308418 or NC_011144_1_2389180_2390715

70. fatty-acid-CoA ligase (dodecanoate transport via vectoral Co-A coupling), EC 6.2.1.2, 6.2.1.3
   ATP [cytosol] + CoA [cytosol] + H+ [extracellular space] + ddca [extracellular space] → 2 H+ [cytosol] + AMP [cytosol] + PPi [cytosol] + Lauroyl-CoA [cytosol]
   Genes: NC_011144_1_2306862_2308418 or NC_011144_1_2389180_2390715

71. fatty-acid-CoA ligase (tetradecanoate transport via vectoral Co-A coupling), EC 6.2.1.2, 6.2.1.3
   ATP [cytosol] + CoA [cytosol] + H+ [extracellular space] + Myristic acid [extracellular space] → 2 H+ [cytosol] + AMP [cytosol] + PPi [cytosol] + Myristoyl-CoA [cytosol]
   Genes: NC_011144_1_2306862_2308418 or NC_011144_1_2389180_2390715

72. fatty-acid-CoA ligase (tetradecenoate transport via vectoral Co-A coupling), EC 6.2.1.2, 6.2.1.3
   ATP [cytosol] + CoA [cytosol] + H+ [extracellular space] + tetradecenoate [extracellular space] → H+ [cytosol] + AMP [cytosol] + PPi [cytosol] + Tetradecenoyl-CoA [cytosol]
   Genes: NC_011144_1_2306862_2308418 or NC_011144_1_2389180_2390715

73. fatty-acid-CoA ligase (hexadecanoate transport via vectoral Co-A coupling), EC 6.2.1.2, 6.2.1.3
   ATP [cytosol] + CoA [cytosol] + H+ [extracellular space] + Palmitate [extracellular space] → 2 H+ [cytosol] + AMP [cytosol] + PPi [cytosol] + Palmitoyl-CoA [cytosol]
   Genes: NC_011144_1_2306862_2308418 or NC_011144_1_2389180_2390715

74. fatty-acid-CoA ligase (hexadecenoate transport via vectoral Co-A coupling), EC 6.2.1.2, 6.2.1.3
   ATP [cytosol] + CoA [cytosol] + H+ [extracellular space] + hexadecenoate [extracellular space] → H+ [cytosol] + AMP [cytosol] + PPi [cytosol] + Hexadecenoyl-CoA [cytosol]
   Genes: NC_011144_1_2306862_2308418 or NC_011144_1_2389180_2390715

75. fatty-acid-CoA ligase (octadecanoate transport via vectoral Co-A coupling), EC 6.2.1.2, 6.2.1.3
   ATP [cytosol] + CoA [cytosol] + H+ [extracellular space] + ocdca [extracellular space] → 2 H+ [cytosol] + AMP [cytosol] + PPi [cytosol] + strcoa [cytosol]
   Genes: NC_011144_1_2306862_2308418 or NC_011144_1_2389180_2390715

76. fatty-acid-CoA ligase (octadecenoate transport via vectoral Co-A coupling), EC 6.2.1.2, 6.2.1.3
   ATP [cytosol] + CoA [cytosol] + H+ [extracellular space] + octadecenoate [extracellular space] → H+ [cytosol] + AMP [cytosol] + PPi [cytosol] + Octadecenoyl-CoA [cytosol]
   Genes: NC_011144_1_2306862_2308418 or NC_011144_1_2389180_2390715

77. fatty-acid-CoA ligase (hexanoate transport via vectoral Co-A coupling), EC 6.2.1.2, 6.2.1.3
   ATP [cytosol] + CoA [cytosol] + H+ [extracellular space] + Hexanoate [extracellular space] → 2 H+ [cytosol] + AMP [cytosol] + PPi [cytosol] + Hexanoyl-CoA [cytosol]
   Genes: NC_011144_1_2306862_2308418 or NC_011144_1_2389180_2390715

78. fatty-acid-CoA ligase (octanoate transport via vectoral Co-A coupling), EC 6.2.1.2, 6.2.1.3
   ATP [cytosol] + CoA [cytosol] + H+ [extracellular space] + octanoate [extracellular space] → 2 H+ [cytosol] + AMP [cytosol] + PPi [cytosol] + Octanoyl-CoA [cytosol]
   Genes: NC_011144_1_2306862_2308418 or NC_011144_1_2389180_2390715

79. fatty-acid--CoA ligase (octadecynoate), EC 6.2.1.2, 6.2.1.3
   ATP + CoA + octadecynoate → AMP + PPi + Octadecynoyl-CoA  (cytosol)
   Genes: NC_011144_1_2306862_2308418 or NC_011144_1_2389180_2390715

80. fatty-acyl-ACP hydrolase, EC 3.1.2.14
   H2O + Octadecanoyl-ACP → H+ + ACP + ocdca  (cytosol)

81. fatty-acid--CoA ligase (Iso-C16:1), EC 6.2.1.2, 6.2.1.3
   ATP + CoA + Fatty acid (Iso-C16:1) ⇌ H+ + AMP + PPi + Iso-C16:1 CoA  (cytosol)
   Genes: NC_011144_1_2306862_2308418 or NC_011144_1_2389180_2390715

82. fatty-acid--CoA ligase (anteiso-C17:1), EC 6.2.1.2, 6.2.1.3
   ATP + CoA + Fatty acid (Anteiso-C17:1) ⇌ H+ + AMP + PPi + Anteiso-C17:1 CoA  (cytosol)
   Genes: NC_011144_1_2306862_2308418 or NC_011144_1_2389180_2390715

83. fatty-acid--CoA ligase (Iso-C17:1), EC 6.2.1.2, 6.2.1.3
   ATP + CoA + Fatty acid (Iso-C17:1) ⇌ H+ + AMP + PPi + Iso-C17:1 CoA  (cytosol)
   Genes: NC_011144_1_2306862_2308418 or NC_011144_1_2389180_2390715

84. fatty-acid--CoA ligase (Iso-C14:0), EC 6.2.1.2, 6.2.1.3
   ATP + CoA + fa1 → AMP + PPi + Iso-C14:0 CoA  (cytosol)
   Genes: NC_011144_1_2306862_2308418 or NC_011144_1_2389180_2390715

85. fatty-acid--CoA ligase (anteiso-C15:0), EC 6.2.1.2, 6.2.1.3
   ATP + CoA + fa4 → AMP + PPi + Anteiso-C15:0 CoA  (cytosol)
   Genes: NC_011144_1_2306862_2308418 or NC_011144_1_2389180_2390715

86. fatty-acid--CoA ligase (Iso-C15:0), EC 6.2.1.2, 6.2.1.3
   ATP + CoA + fa3 → AMP + PPi + Iso-C15:0 CoA  (cytosol)
   Genes: NC_011144_1_2306862_2308418 or NC_011144_1_2389180_2390715

87. fatty-acid--CoA ligase (Iso-C16:0), EC 6.2.1.2, 6.2.1.3
   ATP + CoA + fa6 → AMP + PPi + Iso-C16:0 CoA  (cytosol)
   Genes: NC_011144_1_2306862_2308418 or NC_011144_1_2389180_2390715

88. fatty-acid--CoA ligase (Iso-C17:0), EC 6.2.1.2, 6.2.1.3
   ATP + CoA + fa11 → AMP + PPi + Iso-C17:0 CoA  (cytosol)
   Genes: NC_011144_1_2306862_2308418 or NC_011144_1_2389180_2390715

89. acyl coa transferase (c18:1(c9)), EC 6.2.1.2, 6.2.1.3
   ATP + CoA + Oleate → H+ + AMP + PPi + cis-octadec-9-enoyl-coa  (cytosol)
   Genes: NC_011144_1_2306862_2308418 or NC_011144_1_2389180_2390715

90. b-ketoacyl synthetase (Iso-C14:0), EC 2.3.1.179, 2.3.1.41
   12 H+ + 8 NADPH + 4 Malonyl-acyl-carrierprotein- + Iso-C6:0 ACP → 4 CO2 + 4 H2O + 8 NADP + 4 ACP + Iso-C14:0 ACP  (cytosol)
   Genes: NC_011144_1_1760695_1761966 or NC_011144_1_25168_23960

91. b-ketoacyl synthetase (Iso-C15:0), EC 2.3.1.179, 2.3.1.41
   12 H+ + 8 NADPH + 4 Malonyl-acyl-carrierprotein- + Iso-C7:0 ACP → 4 CO2 + 4 H2O + 8 NADP + 4 ACP + iso-C15:0 ACP  (cytosol)
   Genes: NC_011144_1_1760695_1761966 or NC_011144_1_25168_23960

92. b-ketoacyl synthetase (C15:0), EC 2.3.1.179, 2.3.1.41
   15 H+ + 10 NADPH + 5 Malonyl-acyl-carrierprotein- + Fatty Acid (n-C5:0 ACP) → 5 CO2 + 5 H2O + 10 NADP + 5 ACP + pentadecanoyl-ACP (n-C15:0ACP)  (cytosol)
   Genes: NC_011144_1_1760695_1761966 or NC_011144_1_25168_23960

93. b-ketoacyl synthetase (Iso-C16:0), EC 2.3.1.179, 2.3.1.41
   15 H+ + 10 NADPH + 5 Malonyl-acyl-carrierprotein- + Iso-C6:0 ACP → 5 CO2 + 5 H2O + 10 NADP + 5 ACP + Iso-C16:0 ACP  (cytosol)
   Genes: NC_011144_1_1760695_1761966 or NC_011144_1_25168_23960

94. b-ketoacyl synthetase (C17:0), EC 2.3.1.179, 2.3.1.41
   18 H+ + 12 NADPH + 6 Malonyl-acyl-carrierprotein- + Fatty Acid (n-C5:0 ACP) → 6 CO2 + 6 H2O + 12 NADP + 6 ACP + heptadecanoyl-ACP (n-C17:0ACP)  (cytosol)
   Genes: NC_011144_1_1760695_1761966 or NC_011144_1_25168_23960

95. MALONYL-ACPDECARBOX-RXN, EC 2.3.1.179, 2.3.1.41
   H+ + Malonyl-acyl-carrierprotein- → CO2 + Acetyl-ACP  (cytosol)
   Genes: NC_011144_1_1760695_1761966 or NC_011144_1_25168_23960

96. Acyl-[acyl-carrier-protein]:malonyl-[acyl-carrier-protein] C-acyltransferase (decarboxylating), EC 2.3.1.179, 2.3.1.41
   H+ + Malonyl-acyl-carrierprotein- + Acetyl-ACP → CO2 + Acetoacetyl-ACP + ACP  (cytosol)
   Genes: NC_011144_1_1326487_1327887 or NC_011144_1_1526138_1527742 or NC_011144_1_1760695_1761966 or NC_011144_1_1866326_1865367 or NC_011144_1_2136896_2138434 or NC_011144_1_2306868_2308439 or NC_011144_1_2389174_2390700 or NC_011144_1_25168_23960 or NC_011144_1_2878991_2877495 or NC_011144_1_2881995_2880433 or NC_011144_1_3138353_3136779 or NC_011144_1_3489479_3490900 or NC_011144_1_3738703_3737072 or NC_011144_1_726438_727973

Genes: NC_011144_1_2306862_2308418, NC_011144_1_2389180_2390715, NC_011144_1_1326487_1327887, NC_011144_1_1526138_1527742, NC_011144_1_2136896_2138434, NC_011144_1_2306868_2308439, NC_011144_1_23624_22857, NC_011144_1_2389174_2390700, NC_011144_1_2878991_2877495, NC_011144_1_2881995_2880433, NC_011144_1_3138353_3136779, NC_011144_1_3489479_3490900, NC_011144_1_3738703_3737072, NC_011144_1_726438_727973, NC_011144_1_25713_25213, NC_011144_1_1759508_1760245, NC_011144_1_1760695_1761966, NC_011144_1_1866326_1865367, NC_011144_1_25168_23960, NC_011143_1_166712_164898, NC_011143_1_252048_249799, NC_011144_1_1187991_1190270, NC_011144_1_1671733_1669280, NC_011144_1_1673656_1675590, NC_011144_1_3221636_3219561

Subsystem: stearate biosynthesis II (bacteria and plants)